One subsystem of AGORA2 Salmonella enterica subsp enterica serovar Enteritidis str CDC 2010K 1010, a genome-scale metabolic model of Salmonella enterica subsp enterica serovar Enteritidis str CDC 2010K 1010, version 2.01: 9 reactions and 8 genes.

- Fe2+ + Protoporphyrin → 2 H+ + Protoheme in the cytosol. Ferrochelatase, Cytosol, encoded by SEEE1010_RS40785. MetaNetX MNXR70157.
- Farnesyl diphosphate + H2O + Protoheme → Heme O + Diphosphate in the cytosol. Heme O synthase (EC 2.5.1.-), encoded by SEEE1010_RS41025. MetaNetX MNXR83103.
- L-Glutamate 1-semialdehyde ⇌ 5-Amino-4-oxopentanoate in the cytosol. glutamate-1-semialdehyde aminotransferase (EC 5.4.3.8), encoded by SEEE1010_RS33530. MetaNetX MNXR2422.
- 2 5-Amino-4-oxopentanoate → 2 H2O + H+ + Porphobilinogen in the cytosol. Porphobilinogen Synthase (EC 4.2.1.24), encoded by SEEE1010_RS41365. Rhea 24067; KEGG R00036; MetaNetX MNXR103095.
- H2O + 4 Porphobilinogen → Hydroxymethylbilane + 4 Ammonium in the cytosol. Hydroxymethylbilane Synthase (EC 2.5.1.61, 4.3.1.8), encoded by SEEE1010_RS32560. Rhea 13188; KEGG R00084; MetaNetX MNXR100658.
- Hydroxymethylbilane → H2O + Uroporphyrinogen III in the cytosol. Uroporphyrinogen-Iii Synthase (EC 4.2.1.75), encoded by SEEE1010_RS32565. KEGG R03165; MetaNetX MNXR105139.
- 4 H+ + Uroporphyrinogen III → 4 CO2 + Coproporphyrinogen III in the cytosol. Uroporphyrinogen Decarboxylase (Uroporphyrinogen Iii) (EC 4.1.1.37), encoded by SEEE1010_RS24045. KEGG R03197; MetaNetX MNXR105140.
- Coproporphyrinogen III + 2 H+ + O2 → 2 CO2 + 2 H2O + Protoporphyrinogen IX in the cytosol. Coproporphyrinogen Oxidase (O2 Required) (EC 1.3.3.3), encoded by SEEE1010_RS28300. Rhea 18260; KEGG R03220; MetaNetX MNXR96880.
- UroporphyrinogenI + 4 H+ → 4 CO2 + Coproporphyrinogen I in the cytosol. uroporphyrinogen decarboxylase (uroporphyrinogen I) (EC 4.1.1.37), encoded by SEEE1010_RS24045. MetaNetX MNXR5289.

Genes: SEEE1010_RS28300, SEEE1010_RS40785, SEEE1010_RS33530, SEEE1010_RS41025, SEEE1010_RS32560, SEEE1010_RS41365, SEEE1010_RS32565, SEEE1010_RS24045

Subsystem: Heme synthesis